thiazole component of thiamine diphosphate biosynthesis I in an organism or community that the file does not name
Subsystem of LPlantarum (Anna-cell/mimeco), a genome-scale metabolic model of an organism or community that the file does not name. It holds 3 reactions and 4 genes.

1. 1-Deoxy-D-xylulose-5-phosphate pyruvate-lyase (carboxylating) (rxn03909_c0), EC 2.2.1.7, 4.1.3.37
   H+ + Pyruvate + Glyceraldehyde3-phosphate → CO2 + 1-deoxy-D-xylulose5-phosphate  (cytosol)
   Genes: WP_013355797.1

2. RXN-9787 (rxn25837_c0), EC 2.8.1.7
   L-Cysteine + a [ThiI sulfur-carrier protein]-L-cysteine → L-Alanine + a ThiI persulfide  (cytosol)
   Genes: WP_003640265.1 or WP_003640844.1 or WP_003644645.1

3. RXN-9788 (rxn25838_c0), EC 2.8.1.7
   2 Reducedferredoxin + a ThiI persulfide + Adenylated-ThiS-Proteins → AMP + 2 Oxidizedferredoxin + a [ThiI sulfur-carrier protein]-L-cysteine + C-terminal Gly-NH-CH(2)-C(O)SH residue  (cytosol)
   Genes: WP_003640265.1 or WP_003640844.1 or WP_003644645.1